# Cardiolipin Biosynthesis CL(12:0/i-14:0/i-14:0/i-16:0) (SMP0268139)

Organism: Mus musculus
Category: Metabolite Pathway / Metabolic

## Summary
Cardiolipin (CL) is an important component of the inner mitochondrial membrane where it constitutes about 20% of the total lipid composition. It is essential for the optimal function of numerous enzymes that are involved in mitochondrial energy metabolism (Wikipedia). Cardiolipin biosynthesis occurs mainly in the mitochondria, but there also exists an alternative synthesis route for CDP-diacylglycerol that takes place in the endoplasmic reticulum. This second route may supplement this pathway. All membrane-localized enzymes are coloured dark green in the image. First, dihydroxyacetone phosphate (or glycerone phosphate) from glycolysis is used by the cytosolic enzyme glycerol-3-phosphate dehydrogenase [NAD(+)] to synthesize sn-glycerol 3-phosphate. Second, the mitochondrial outer membrane enzyme glycerol-3-phosphate acyltransferase esterifies an acyl-group to the sn-1 position of sn-glycerol 3-phosphate to form 1-acyl-sn-glycerol 3-phosphate (lysophosphatidic acid or LPA). Third, the enzyme 1-acyl-sn-glycerol-3-phosphate acyltransferase converts LPA into phosphatidic acid (PA or 1,2-diacyl-sn-glycerol 3-phosphate) by esterifying an acyl-group to the sn-2 position of the glycerol backbone. PA is then transferred to the inner mitochondrial membrane to continue cardiolipin synthesis. Fourth, magnesium-dependent phosphatidate cytidylyltransferase catalyzes the conversion of PA into CDP-diacylglycerol. Fifth, CDP-diacylglycerol--glycerol-3-phosphate 3-phosphatidyltransferase synthesizes phosphatidylglycerophosphate (PGP). Sixth, phosphatidylglycerophosphatase and protein-tyrosine phosphatase dephosphorylates PGP to form phosphatidylglycerol (PG). Last, cardiolipin synthase catalyzes the synthesis of cardiolipin by transferring a phosphatidyl group from a second CDP-diacylglycerol to PG. It requires a divalent metal cation cofactor.

## Reactions among these elements
1. Dihydroxyacetone phosphate + NADH => Glycerol 3-phosphate + NAD; enzyme: Glycerol-3-phosphate dehydrogenase [NAD(+)], cytoplasmic (Gpd1)
2. Lauroyl-CoA + Glycerol 3-phosphate => Coenzyme A + LysoPA(12:0/0:0); enzyme: Glycerol-3-phosphate acyltransferase (Gpam), glycerol-3-phosphate acyltransferase

## Proteins
Glycerol-3-phosphate dehydrogenase [NAD(+)], cytoplasmic (Gpd1, P13707); Glycerol-3-phosphate dehydrogenase [NAD(+)], cytoplasmic (Gpd1, Q5DTS5); 1-Acyl-sn-glycerol-3-phosphate acyltransferase epsilon (Agpat5, Q9D1E8); 1-acyl-sn-glycerol-3-phosphate acyltransferase epsilon (Agpat5, Q8CGN6); Phosphatidate cytidylyltransferase 2 (Cds2, Q99L43); Phosphatidate cytidylyltransferase 2 (Cds2, Q6NSU1); CDP-diacylglycerol--glycerol-3-phosphate 3-phosphatidyltransferase, mitochondrial (Pgs1, Q8BHF7); CDP-diacylglycerol--glycerol-3-phosphate 3-phosphatidyltransferase, mitochondrial (Pgs1, Q8R4R7); Phosphatidylglycerophosphatase and protein-tyrosine phosphatase 1 (Ptpmt1, Q66GT5); Phosphatidylglycerophosphatase and protein-tyrosine phosphatase 1 (Ptpmt1, Q9D622); Glycerol-3-phosphate acyltransferase; Cardiolipin synthase

## Genes in the diagram
Gpam, Crls1

## Metabolites
CDP-DG(i-14:0/i-16:0); Coenzyme A; Cytidine monophosphate; Cytidine triphosphate; Dihydroxyacetone phosphate; Glycerol 3-phosphate; Hydrogen Ion; Isotetradecanoyl-CoA; Lauroyl-CoA; LysoPA(12:0/0:0); NAD; NADH; PG(16:0/16:0); Phosphate; Pyrophosphate; Water

## References
PMID 3027100, PMID 3755721, PMID 3015943, PMID 1721057, PMID 16682971, PMID 16141072